One subsystem of HOT1A3_DRAM_genome_annotated_KO_2023_05_03_10_00_30_gapfill_model_SEED_model (wosnat/HOT1A3-model), a genome-scale metabolic model of an organism or community that the file does not name: 3 reactions and 3 genes.
The model file names no subsystems; reactions are grouped by the subsystem or pathway that their identifiers have in BiGG, VMH, KEGG or MetaCyc, so a group may be only a fragment of its pathway.

reaction | equation | compartment | EC | gene rule | PMID
1D myo Inositol 1 phosphate phosphohydrolase | H2O + Inositol 1-phosphate → Phosphate + L-Inositol | cytosol_0 | 3.1.3.25 | ACZ81_RS13565 | -
myo-Inositol-hexakisphosphate 3-phosphohydrolase | H2O + Phytate → Phosphate + H+ + Inositol 1,2,4,5,6-pentakisphosphate | cytosol_0 | 3.1.3.62, 3.1.3.8 | ACZ81_RS05745 or ACZ81_RS08325 | -
1D myo Inositol 4 phosphate phosphohydrolase | H2O + Inositol 4-phosphate → Phosphate + L-Inositol | cytosol_0 | 3.1.3.25 | ACZ81_RS13565 | -

Subsystem: Inositol phosphate metabolism